Cardiolipin Biosynthesis CL(12:0/18:0/18:0/20:0) (PW007908)

Organism: Saccharomyces cerevisiae S288C
Source: YMDB

Reactions of these enzymes among the pathway's metabolites
1. PA(12:0/18:0) + Hydrogen Ion + Cytidine triphosphate => Pyrophosphate + CDP-DG(12:0/18:0); enzyme: Phosphatidate cytidylyltransferase (CDS1), Phosphatidate cytidylyltransferase, mitochondrial (TAM41)
2. CDP-DG(12:0/18:0) + Glycerol 3-phosphate => PGP(12:0/18:0) + Hydrogen Ion + Cytidine monophosphate; enzyme: CDP-diacylglycerol--glycerol-3-phosphate 3-phosphatidyltransferase (PGS1)
3. PGP(12:0/18:0) + Water => Phosphate + PG(12:0/18:0); enzyme: Phosphatidylglycerophosphatase GEP4, mitochondrial (GEP4)
4. PG(12:0/18:0) + CDP-DG(18:0/20:0) => Cytidine monophosphate + Hydrogen Ion + CL(12:0/18:0/18:0/20:0); enzyme: Cardiolipin synthase (CRD1)
5. CL(12:0/18:0/18:0/20:0) => 1-MLCL(0:0/18:0/18:0/20:0); enzyme: Cld1p (N1P9W4)
6. 2-MLCL(18:0/18:0/20:0/0:0) => CL(12:0/18:0/18:0/20:0); enzyme: Taz1p (N1NWI7)

Proteins
Probable 1-acyl-sn-glycerol-3-phosphate acyltransferase (SLC1, YDL052C, P33333); Glycerol-3-phosphate O-acyltransferase 1 (GPT1, YBL011W, P32784); Glycerol-3-phosphate O-acyltransferase 2 (GPT2, YKR067W, P36148); Lysophospholipid acyltransferase (ALE1, YOR175C, Q08548); CDP-diacylglycerol--glycerol-3-phosphate 3-phosphatidyltransferase (PGS1, YCL004W, P25578); Phosphatidate cytidylyltransferase (CDS1, YBR029C, P38221); Cardiolipin synthase (CRD1, YDL142C, Q07560); Lipase 5 (TGL5, YOR081C, Q12043); Lipase 4 (TGL4, YKR089C, P36165); Phosphatidylglycerophosphatase GEP4, mitochondrial (GEP4, YHR100C, P38812); Taz1p (N1NWI7); Cld1p (N1P9W4); Mitochondrial distribution and morphology protein 35 (MDM35, YKL053C-A, O60200); Mitochondrial distribution and morphology protein 10 (MDM10, YAL010C, P18409); Maintenance of mitochondrial morphology protein 1 (MMM1, YLL006W, P41800); Mitochondrial distribution and morphology protein 34 (MDM34, YGL219C, P53083); Phosphatidate cytidylyltransferase, mitochondrial (TAM41, YGR046W, P53230); Protein UPS1, mitochondrial (UPS1, YLR193C, Q05776); Lysophosphatidic acid:oleoyl-CoA acyltransferase 1 (LOA1, YPR139C, Q06508); Mitochondrial distribution and morphology protein 12 (MDM12, YOL009C, Q92328)

Metabolites
Coenzyme A; Glycerol 3-phosphate; Pyrophosphate; LPA(16:0/0:0); Cytidine triphosphate; Palmityl-CoA; Dihydroxyacetone phosphate; Cytidine monophosphate; NADPH; NADP; hexadec-2-enoyl-CoA; palmitoyl-CoA; hydron; water; phosphate; PA(16:0/16:1(9Z)); CL(12:0/18:0/18:0/20:0); 1-MLCL(0:0/18:0/18:0/20:0); 2-MLCL(18:0/18:0/20:0/0:0); CDP-DG(12:0/18:0); CDP-DG(18:0/20:0); PA(12:0/18:0); PGP(12:0/18:0); PG(12:0/18:0); Glycerone phosphate